One subsystem of GCA_029023865.1 (dienerlab/2026_strain_course), a genome-scale metabolic model of an organism or community that the file does not name: 24 reactions and 9 genes.

- H2O + D-fructose-1,6-bisphosphate -> Phosphate + D-fructose-6-phosphate in the cytosol. D-Fructose-1,6-bisphosphate 1-phosphohydrolase (EC 3.1.3.11), encoded by CP118969_1_257.
- D-fructose-6-phosphate + Glyceraldehyde3-phosphate <-> D-Erythrose4-phosphate + D-Xylulose5-phosphate in the cytosol. D-Fructose 6-phosphate:D-glyceraldehyde-3-phosphate glycolaldehyde transferase (EC 2.2.1.1), encoded by CP118969_1_800.
- D-Ribulose5-phosphate <-> D-Xylulose5-phosphate in the cytosol. D-Ribulose-5-phosphate 3-epimerase (EC 5.1.3.1), encoded by CP118969_1_2138.
- Glyceraldehyde3-phosphate + Sedoheptulose7-phosphate <-> ribose-5-phosphate + D-Xylulose5-phosphate in the cytosol. Sedoheptulose-7-phosphate:D-glyceraldehyde-3-phosphate glycolaldehyde transferase (EC 2.2.1.1), encoded by CP118969_1_800.
- ribose-5-phosphate <-> D-Ribulose5-phosphate in the cytosol. D-ribose-5-phosphate aldose-ketose-isomerase (EC 5.3.1.6), encoded by CP118969_1_2452.
- alpha-D-Ribose 5-phosphate <-> D-Ribulose5-phosphate in the cytosol. D-ribose-5-phosphate aldose-ketose-isomerase (EC 5.3.1.6), encoded by CP118969_1_2452.
- ribose-5-phosphate + Aminofructose 6-phosphate <-> Sedoheptulose7-phosphate + Iminoerythrose 4-phosphate in the cytosol. sedoheptulose-7-phosphate:D-glyceraldehyde-3-phosphate glycolaldehydetransferase (EC 2.2.1.1), encoded by CP118969_1_800.
- TPP + Sedoheptulose7-phosphate <-> ribose-5-phosphate + 2-(1,2-Dihydroxyethyl)-TPP in the cytosol. D-Sedoheptulose-7-phosphate:thiamin diphosphate glycolaldehydetransferase (EC 2.2.1.1), encoded by CP118969_1_800.
- TPP + D-Xylulose5-phosphate <-> Glyceraldehyde3-phosphate + 2-(1,2-Dihydroxyethyl)-TPP in the cytosol. D-xylulose-5-phosphate:thiamin diphosphate glycolaldehydetransferase (EC 2.2.1.1), encoded by CP118969_1_800.
- Glyceraldehyde3-phosphate <-> Glycerone-phosphate in the cytosol. D-glyceraldehyde-3-phosphate aldose-ketose-isomerase (EC 5.3.1.1), encoded by CP118969_1_1135.
- D-fructose-1,6-bisphosphate <-> Glycerone-phosphate + Glyceraldehyde3-phosphate in the cytosol. D-fructose-1,6-bisphosphate D-glyceraldehyde-3-phosphate-lyase (glycerone-phosphate-forming) (EC 4.1.2.13), encoded by CP118969_1_2120.
- Sedoheptulose 1,7-bisphosphate <-> D-Erythrose4-phosphate + Glycerone-phosphate in the cytosol. Sedoheptulose 1,7-bisphosphate D-glyceraldehyde-3-phosphate-lyase (EC 4.1.2.13), encoded by CP118969_1_2120.
- D-fructose-1-phosphate <-> Glycerone-phosphate + D-Glyceraldehyde in the cytosol. D-Fructose 1-phosphate D-glyceraldehyde-3-phosphate-lyase (EC 4.1.2.13), encoded by CP118969_1_2120.
- 1,6-di-O-phosphonato-beta-D-fructofuranose <-> Glycerone-phosphate + Glyceraldehyde3-phosphate in the cytosol. beta-D-fructose-1,6-bisphosphate D-glyceraldehyde-3-phosphate-lyase (glycerone-phosphate-forming) (EC 4.1.2.13), encoded by CP118969_1_2120.
- Phosphate + NAD + Glyceraldehyde3-phosphate <-> H+ + NADH + 1,3-Bisphospho-D-glycerate in the cytosol. D-Glyceraldehyde-3-phosphate:NAD+ oxidoreductase(phosphorylating) (EC 1.2.1.12), encoded by CP118969_1_1954 or CP118969_1_2485.
- H+ + NADPH + 1,3-Bisphospho-D-glycerate -> Phosphate + NADP + Glyceraldehyde3-phosphate in the cytosol. D-Glyceraldehyde-3-phosphate:NADP+ oxidoreductase(phosphorylating) (EC 1.2.1.13), encoded by CP118969_1_1954 or CP118969_1_2485.
- Glyceraldehyde3-phosphate + Sedoheptulose7-phosphate <-> D-Xylulose5-phosphate + alpha-D-Ribose 5-phosphate in the cytosol. Sedoheptulose-7-phosphate:D-glyceraldehyde-3-phosphate glycolaldehyde transferase (EC 2.2.1.1), encoded by CP118969_1_800.
- Glyceraldehyde3-phosphate + 6-O-phosphonato-beta-D-fructofuranose <-> D-Erythrose4-phosphate + D-Xylulose5-phosphate in the cytosol. beta-D-Fructose 6-phosphate:D-glyceraldehyde-3-phosphate glycolaldehyde transferase (EC 2.2.1.1), encoded by CP118969_1_800.
- Aminofructose 6-phosphate + alpha-D-Ribose 5-phosphate <-> Sedoheptulose7-phosphate + Iminoerythrose 4-phosphate in the cytosol. sedoheptulose-7-phosphate:D-glyceraldehyde-3-phosphate glycolaldehydetransferase (EC 2.2.1.1), encoded by CP118969_1_800.
- TPP + Sedoheptulose7-phosphate <-> 2-(1,2-Dihydroxyethyl)-TPP + alpha-D-Ribose 5-phosphate in the cytosol. D-Sedoheptulose-7-phosphate:thiamin diphosphate glycolaldehydetransferase (EC 2.2.1.1), encoded by CP118969_1_800.
- ATP + 3-Phosphoglycerate <-> ADP + 1,3-Bisphospho-D-glycerate in the cytosol. ATP:3-phospho-D-glycerate 1-phosphotransferase (EC 2.7.2.3), encoded by CP118969_1_245.
- H2O + 1,6-di-O-phosphonato-beta-D-fructofuranose -> Phosphate + 6-O-phosphonato-beta-D-fructofuranose in the cytosol. beta-D-Fructose 1,6-bisphosphate 1-phosphohydrolase (EC 3.1.3.11), encoded by CP118969_1_257.
- H2O + 1,6-di-O-phosphonato-beta-D-fructofuranose -> Phosphate + D-fructose-6-phosphate in the cytosol. Fructose-bisphosphatase (EC 3.1.3.11), encoded by CP118969_1_257.
- L-ribulose-5-phosphate <-> L-Xylulose 5-phosphate in the cytosol. Ribulose Phosphate 3 Epimerase (EC 5.1.3.1), encoded by CP118969_1_2138.

Genes: CP118969_1_257, CP118969_1_1135, CP118969_1_2452, CP118969_1_1954, CP118969_1_2485, CP118969_1_800, CP118969_1_2120, CP118969_1_245, CP118969_1_2138

Subsystem: Calvin-Benson-Bassham cycle